Heme synthesis in Helicobacter pylori 51
Subsystem of AGORA2 Helicobacter pylori 51, a genome-scale metabolic model of Helicobacter pylori 51, version 2.01. It holds 8 reactions and 8 genes.
Reactions are grouped by the subsystem they have in other AGORA2 strains.

1. Ferrochelatase, Cytosol (FCLTc)
   Fe2+ + Protoporphyrin -> 2 proton + Protoheme  (cytoplasm)
   Genes: KHP_RS05190

2. glutamate-1-semialdehyde aminotransferase (G1SAT), EC 5.4.3.8
   L-Glutamate 1-semialdehyde <-> 5-Amino-4-oxopentanoate  (cytoplasm)
   Genes: KHP_RS01620

3. Porphobilinogen Synthase (PPBNGS), EC 4.2.1.24
   2 5-Amino-4-oxopentanoate -> 2 Water + proton + Porphobilinogen  (cytoplasm)
   Genes: KHP_RS00875

4. Hydroxymethylbilane Synthase (HMBS), EC 2.5.1.61, 4.3.1.8
   Water + 4 Porphobilinogen -> Hydroxymethylbilane + 4 Ammonium  (cytoplasm)
   Genes: KHP_RS01270

5. Uroporphyrinogen-Iii Synthase (UPP3S), EC 4.2.1.75
   Hydroxymethylbilane -> Water + Uroporphyrinogen III  (cytoplasm)
   Genes: WP_001207020.1 or KHP_RS05970

6. Uroporphyrinogen Decarboxylase (Uroporphyrinogen Iii) (UPPDC1), EC 4.1.1.37
   4 proton + Uroporphyrinogen III -> 4 Carbon dioxide + Coproporphyrinogen III  (cytoplasm)
   Genes: KHP_RS03730

7. Coproporphyrinogen Oxidase (O2 Required) (CPPPGO), EC 1.3.3.3
   Coproporphyrinogen III + 2 proton + O2 -> 2 Carbon dioxide + 2 Water + Protoporphyrinogen IX  (cytoplasm)
   Genes: KHP_RS05980

8. uroporphyrinogen decarboxylase (uroporphyrinogen I) (UPPDC2b), EC 4.1.1.37
   UroporphyrinogenI + 4 proton -> 4 Carbon dioxide + Coproporphyrinogen I  (cytoplasm)
   Genes: KHP_RS03730

Genes: KHP_RS05980, KHP_RS05190, KHP_RS01620, KHP_RS01270, KHP_RS00875, WP_001207020.1, KHP_RS05970, KHP_RS03730